A KEGG organism pathway
Organism: Nostoc sp. PCC 7120 (Prokaryotes > Bacteria > Cyanobacteriota > Nostoc)
The steps and any description are KEGG's general ones. This genome's genes are matched to them by orthology.

## Reactions
* Dolichyl phosphate D-mannose + [Protein]-L-serine <=> Dolichyl phosphate + G13027 (R07620, EC 2.4.1.109). Catalysed by dolichyl-phosphate-mannose-protein mannosyltransferase: alr3150.

This pathway is Other types of O-glycan biosynthesis - Nostoc sp. PCC 7120.
KEGG pathway ana00514
Class: Metabolism > Glycan biosynthesis and metabolism
